Model Exported from COBRA Toolbox (duartetorreserick/Genome-scale_metabolic_reconstruction): Pyrimidine metabolism
Organism: an organism or community that the file does not name
5 reactions and 13 genes.
The model file names no subsystems; reactions are grouped by the subsystem or pathway that their identifiers have in BiGG, VMH, KEGG or MetaCyc, so a group may be only a fragment of its pathway.

1. UDP diphosphohydrolase (RXN-12197), EC 3.6.1.6
   H2O + UDP => H+ + phosphate + UMP  (cytosol)

2. CDP diphosphohydrolase (RXN-12198), EC 3.6.1.6
   H2O + CDP => H+ + phosphate + CMP  (cytosol)
   Genes: G_PHVUL.002G120700 [PHVUL.002G120700] or G_PHVUL.002G084900 [PHVUL.002G084900] or G_PHVUL.006G017211 [PHVUL.006G017211] or G_PHVUL.001G096900 [PHVUL.001G096900] or G_PHVUL.001G100100 [PHVUL.001G100100] or G_PHVUL.001G099900 [PHVUL.001G099900] or G_PHVUL.004G077550 [PHVUL.004G077550] or G_PHVUL.003G279000 [PHVUL.003G279000] or G_PHVUL.003G202500 [PHVUL.003G202500]

3. GTP:uridine 5'-phosphotransferase (URKI-RXN), EC 2.7.1.48
   GTP + uridine => H+ + UMP + GDP  (cytosol)

4. UTP:ammonia ligase(ADP-forming) (RXN-14325)
   ATP + ammonium + UTP => 2 H+ + ADP + phosphate + CTP  (cytosol)
   Genes: G_PHVUL.003G274700 [PHVUL.003G274700] or G_PHVUL.005G044500 [PHVUL.005G044500] or G_PHVUL.011G180900 [PHVUL.011G180900] or G_PHVUL.007G216100 [PHVUL.007G216100]

5. UTP diphosphohydrolase (RXN-12196), EC 3.6.1.15
   H2O + UTP => H+ + phosphate + UDP  (cytosol)

Genes: G_PHVUL.002G120700, G_PHVUL.002G084900, G_PHVUL.006G017211, G_PHVUL.001G096900, G_PHVUL.001G100100, G_PHVUL.001G099900, G_PHVUL.004G077550, G_PHVUL.003G279000, G_PHVUL.003G202500, G_PHVUL.003G274700, G_PHVUL.005G044500, G_PHVUL.011G180900, G_PHVUL.007G216100